One subsystem of 376_genome (pavan-kumar-s/community_modelling), a genome-scale metabolic model of an organism or community that the file does not name: 8 reactions and 2 genes.

1. N-Carbamoyl-beta-alanine amidohydrolase, EC 3.5.1.6
   2 H+ + H2O + 3-Ureidopropanoate → CO2 + NH3 + beta-Alanine  (cytosol)
   Genes: NODE_3_24900_25772

2. 5,6-Dihydrouracil:NADP+ oxidoreductase, EC 1.3.1.2
   NADP + Hydrouracil ⇌ H+ + NADPH + Uracil  (cytosol)
   Genes: NODE_3_487609_488994

3. 5,6-Dihydrothymine:NADP+ oxidoreductase, EC 1.3.1.2
   NADP + Dihydrothymine ⇌ H+ + NADPH + Thymine  (cytosol)
   Genes: NODE_3_487609_488994

4. 3-Ureidoisobutyrate amidohydrolase, EC 3.5.1.6
   2 H+ + H2O + 3-Ureidoisobutyrate → CO2 + NH3 + 3-Aminoisobutanoate  (cytosol)
   Genes: NODE_3_24900_25772

5. 5,6-dihydro-5-fluorouracil:NADP+ 5-oxidoreductase, EC 1.3.1.2
   H+ + NADPH + 5-FU ⇌ NADP + 5-Fluorodihydrouracil  (cytosol)
   Genes: NODE_3_487609_488994

6. alpha-fluoro-beta-ureidopropionic acid amidohydrolase, EC 3.5.1.6
   2 H+ + H2O + 2-Fluoro-3-ureidopropionic acid → CO2 + NH3 + alpha-Fluoro-beta-alanine  (cytosol)
   Genes: NODE_3_24900_25772

7. 3-Ureidoisobutyrate amidohydrolase, EC 3.5.1.6
   2 H+ + H2O + 3-Ureidoisobutyrate → CO2 + NH3 + D-3-Amino-isobutanoate  (cytosol)
   Genes: NODE_3_24900_25772

8. 3-Ureidoisobutyrate amidohydrolase, EC 3.5.1.6
   2 H+ + H2O + 3-Ureidoisobutyrate → CO2 + NH3 + L-3-Amino-isobutyrate  (cytosol)
   Genes: NODE_3_24900_25772

Genes: NODE_3_24900_25772, NODE_3_487609_488994

Subsystem: uracil degradation I (reductive)